A KEGG organism pathway
Organism: Allostella sp. ATCC 35155 (Prokaryotes > Bacteria > Alphaproteobacteria > Allostella)
Derived from the reference map by orthology, which does not show that the pathway is active here.

Reaction sequence 1 (genes listed for only part of it):
1. Catechol => cis,cis-Muconate. Reaction R00817. No gene is listed for this step.
2. cis,cis-Muconate <=> (S)-5-Oxo-2,5-dihydrofuran-2-acetate (R06989, EC 5.5.1.1). Catalysed by muconate cycloisomerase: STAQ_42230.
3. (S)-5-Oxo-2,5-dihydrofuran-2-acetate => 2-Oxo-2,3-dihydrofuran-5-acetate. Reaction R06990. No gene is listed for this step.
4. 2-Oxo-2,3-dihydrofuran-5-acetate => 3-Oxoadipate. 2-Oxo-2,3-dihydrofuran-5-acetate + H2O <=> 3-Oxoadipate (R02991, EC 3.1.1.24). Catalysed by 3-oxoadipate enol-lactonase: pcaD (STAQ_27220).

Further reactions:
  Catechol => 2-Hydroxymuconate semialdehyde. Catechol + Oxygen <=> 2-Hydroxymuconate semialdehyde (R00816, EC 1.13.11.2). Catalysed by catechol 2,3-dioxygenase: STAQ_05160.
  2-Hydroxymuconate <=> gamma-Oxalocrotonate (R03966, EC 5.3.2.6). Catalysed by 4-oxalocrotonate tautomerase: STAQ_20510, STAQ_41290.
  4-Methylcatechol => 2-Hydroxy-5-methyl-cis,cis-muconic semialdehyde. 4-Methylcatechol + Oxygen <=> 2-Hydroxy-5-methyl-cis,cis-muconic semialdehyde (R05295, EC 1.13.11.2). Catalysed by catechol 2,3-dioxygenase: STAQ_05160.
  2-Hydroxy-5-methyl-cis,cis-muconate <=> 2-Oxo-5-methyl-cis-muconate (R05389, EC 5.3.2.6). Catalysed by 4-oxalocrotonate tautomerase: STAQ_20510, STAQ_41290.
  Benzylsuccinate => Benzylsuccinyl-CoA. Benzylsuccinate + Succinyl-CoA <=> Benzylsuccinyl-CoA + Succinate (R05588, EC 2.8.3.15). Catalysed by benzylsuccinate CoA-transferase BbsF subunit: STAQ_12170.
  2-Hydroxycyclohexane-1-carbonyl-CoA => 2-Oxocyclohexane-1-carbonyl-CoA. 2-Hydroxycyclohexane-1-carbonyl-CoA + NAD+ <=> 2-Oxocyclohexane-1-carbonyl-CoA + NADH + H+ (R05582, EC 1.1.1.-). Catalysed by 2-hydroxycyclohexanecarboxyl-CoA dehydrogenase: STAQ_36080.
  3-Methyl-cis,cis-hexadienedioate <=> 3-Methylmuconolactone (R09229, EC 5.5.1.1). Catalysed by muconate cycloisomerase: STAQ_42230.
  2-Carboxy-2,5-dihydro-5-oxofuran-2-acetate => 2-Oxo-2,3-dihydrofuran-5-acetate. 2-Carboxy-2,5-dihydro-5-oxofuran-2-acetate <=> 2-Oxo-2,3-dihydrofuran-5-acetate + CO2 (R03470, EC 4.1.1.44). Catalysed by 4-carboxymuconolactone decarboxylase: pcaC_1 (STAQ_01350), STAQ_18580, STAQ_18620, pcaC_2 (STAQ_39000), pcaC_3 (STAQ_40240).
  2,3-Dihydroxytoluene => 2-Hydroxy-6-keto-2,4-heptadienoate. 2,3-Dihydroxytoluene + Oxygen <=> 2-Hydroxy-6-keto-2,4-heptadienoate (R04089, EC 1.13.11.2). Catalysed by catechol 2,3-dioxygenase: STAQ_05160.
  Phenol => 4-Hydroxybenzoate. 4-Hydroxybenzoate <=> Phenol + CO2 (R01238, EC 4.1.1.61). Catalysed by flavin prenyltransferase: ubiX (STAQ_33620).
  Cyclohexanone => epsilon-Caprolactone. Cyclohexanone + Oxygen + NADPH + H+ <=> epsilon-Caprolactone + NADP+ + H2O (R02231, EC 1.14.13.22). Catalysed by cyclohexanone monooxygenase: STAQ_29420.
  epsilon-Caprolactone => 6-Hydroxyhexanoic acid. epsilon-Caprolactone + H2O <=> 6-Hydroxyhexanoic acid (R03751, EC 3.1.1.17). Catalysed by gluconolactonase: STAQ_01490, STAQ_20520, STAQ_21740, STAQ_28380, STAQ_45580.
  3-Vinylcatechol => 2-Hydroxy-6-oxoocta-2,4,7-trienoate. 3-Vinylcatechol + Oxygen <=> 2-Hydroxy-6-oxoocta-2,4,7-trienoate (R05404, EC 1.13.11.2). Catalysed by catechol 2,3-dioxygenase: STAQ_05160.
  2,4-Dichlorophenoxyacetate => 2,4-Dichlorophenol. 2,4-Dichlorophenoxyacetate + 2-Oxoglutarate + Oxygen <=> 2,4-Dichlorophenol + Glyoxylate + Succinate + CO2 (R05419, EC 1.14.11.-). Catalysed by 2,4-dichlorophenoxyacetate dioxygenase: tfdA_1 (STAQ_13260), tfdA_2 (STAQ_13270), tfdA_3 (STAQ_18280).
  4-Chlorophenoxyacetate => 4-Chlorophenol. 4-Chlorophenoxyacetate + 2-Oxoglutarate + Oxygen <=> 4-Chlorophenol + Glyoxylate + Succinate + CO2 (R05493, EC 1.14.11.-). Catalysed by 2,4-dichlorophenoxyacetate dioxygenase: tfdA_1, tfdA_2, tfdA_3.
  1-Hydroxymethylnaphthalene => 1-Naphthaldehyde. 1-Hydroxymethylnaphthalene + NAD+ <=> 1-Naphthaldehyde + NADH + H+ (R06917, EC 1.1.1.1). Catalysed by S-(hydroxymethyl)glutathione dehydrogenase / alcohol dehydrogenase: STAQ_20130, STAQ_26560; alcohol dehydrogenase, propanol-preferring: STAQ_38610.
  (2-Naphthyl)methanol => 2-Naphthaldehyde. (2-Naphthyl)methanol + NAD+ <=> 2-Naphthaldehyde + NADH + H+ (R06927, EC 1.1.1.1). Catalysed by S-(hydroxymethyl)glutathione dehydrogenase / alcohol dehydrogenase: STAQ_20130, STAQ_26560; alcohol dehydrogenase, propanol-preferring: STAQ_38610.

Name of this pathway: Degradation of aromatic compounds - Allostella sp. ATCC 35155
KEGG pathway stel01220
Class: Pathway map

Microorganisms are known to be capable of degrading diverse chemical substances including man-made chemicals in the environment that are mostly aromatic compounds. This diagram illustrates combination patterns of reaction modules for biodegradation of aromatic compounds, consisting of three main types of ring dihydroxylation modules, followed by meta- or ortho-cleavage modules, together with an optional preprocessing module for converting methyl group to carboxyl group on the aromatic ring.
